Lipopolysaccharide biosynthesis in Campylobacter jejuni subsp. jejuni 00-2538
Subsystem of 1380768.3 (emmamglass/PATHGENN), a genome-scale metabolic model of Campylobacter jejuni subsp. jejuni 00-2538. It holds 21 reactions and 24 genes.
The model file names no subsystems; reactions are grouped by the subsystem or pathway that their identifiers have in BiGG, VMH, KEGG or MetaCyc, so a group may be only a fragment of its pathway.
Identifiers like cjej:N564_00270 are KEGG genes, often of other species, which seem to stand in for this genome's matching genes.

reaction | equation | compartment | EC | gene rule | PMID
rxn13947_c: sedoheptulose 7-phosphate isomerase | Sedoheptulose7-phosphate ⇌ D-Glycero-D-manno-heptose7-phosphate | cytosol | 5.3.1.28 | cje:Cj1424c or cje:Cj1149c | -
rxn13941_c: D-glycero-D-manno-heptose 7-phosphate kinase | D-Glycero-D-manno-heptose7-phosphate + ATP ⇌ ADP + H+ + D-Glycero-D-manno-heptose1-7-bisphosphate | cytosol | 2.7.1.167 | cje:Cj1150c | -
rxn03919_c: D-Glycero-Beta-D-Manno-Heptose 1,7-Bisphosphate 7-Phosphohydrolase | D-Glycero-D-manno-heptose1-7-bisphosphate + H2O ⇌ D-Glycero-D-manno-heptose1-phosphate + Phosphate | cytosol | 3.1.3.82 | cje:Cj1152c | -
rxn13940_c: D-glycero-D-manno-hepose 1-phosphate adenyltransferase | ATP + D-Glycero-D-manno-heptose1-phosphate → ADP-D-glycero-D-manno-heptose + PPi | cytosol | 2.7.7.70 | cje:Cj1150c | -
rxn03511_c: ADP-D-glycero-D-manno-heptose 6-epimerase | ADP-D-glycero-D-manno-heptose ⇌ ADP-L-glycero-D-manno-heptose | cytosol | 5.1.3.20 | cje:Cj1151c | -
rxn16611_c: D-glycero-alpha-D-manno-heptose 7-phosphate aldose-ketose-isomerase | Sedoheptulose7-phosphate ⇌ (5R)-5-[(1R)-1-hydroxy-2-(phosphonatooxy)ethyl]-alpha-D-lyxopyranose | cytosol | 5.3.1.28 | cje:Cj1424c or cje:Cj1149c | -
rxn16612_c: ATP:D-glycero-alpha-D-manno-heptose 7-phosphate 1-phosphotransferase | (5R)-5-[(1R)-1-hydroxy-2-(phosphonatooxy)ethyl]-alpha-D-lyxopyranose + ATP ⇌ (5R)-5-[(1R)-1-hydroxy-2-(phosphonatooxy)ethyl]-1-O-phosphonato-alpha-D-lyxopyranose + ADP + H+ | cytosol | 2.7.1.168 | cje:Cj1425c | -
rxn16613_c: D-Glycero-Alpha-D-Manno-Heptose 1,7-Bisphosphate 7-Phosphohydrolase | H2O + (5R)-5-[(1R)-1-hydroxy-2-(phosphonatooxy)ethyl]-1-O-phosphonato-alpha-D-lyxopyranose ⇌ 1-O-phosphonato-D-glycero-alpha-D-manno-heptopyranose + Phosphate | cytosol | 3.1.3.83 | cje:Cj1152c | -
rxn16614_c: Gtp:D-Glycero-Alpha-D-Manno-Heptose 1-Phosphate Guanylyltransferase | GTP + 1-O-phosphonato-D-glycero-alpha-D-manno-heptopyranose ⇌ GDP-D-alpha-D-heptose + PPi | cytosol | 2.7.7.71 | cje:Cj1423c | -
rxn20046_c: Udp-2,3-Diacylglucosamine Pyrophosphatase | H2O + UDP-2,3-bis(3-hydroxytetradecanoyl)glucosamine → 2 H+ + UMP + Lipid X | cytosol | 3.6.1.54 | cjej:N564_00270 | -
rxn03159_c: Udp-2,3-Bis(3-Hydroxytetradecanoyl)Glucosamine:2,3-Bis-(3-Hydroxytetradecanoyl)-Alpha-D-Glucosaminyl-1-Phosphate 2,3-Bis(3-Hydroxytetradecanoyl)-Glucosaminyltransferase | UDP-2,3-bis(3-hydroxytetradecanoyl)glucosamine + Lipid X ⇌ Lipid A disaccharide + UDP | cytosol | 2.4.1.182 | bacc:BRDCF_p905 or cje:Cj0288c | -
rxn27286_c: Lipid-A 4'-Kinase | ATP + Lipid A disaccharide ⇌ ADP + H+ + Lipid IV(A) | cytosol | 2.7.1.130 | cje:Cj0811 | -
rxn03182_c: Cmp-3-Deoxy-D-Manno-Oct-2-Ulosonate:Lipid Iva 3-Deoxy-D-Manno-Oct-2-Ulosonate Transferase | Lipid IV(A) + CMP-KDO ⇌ KDO-lipid IV(A) + CMP + H+ | cytosol | 2.4.99.12 | hhl:Halha_2401 or cje:Cj0707 or hor:Hore_18890 or ntn:D5366_02860 | -
rxn03439_c: Cmp-3-Deoxy-D-Manno-Oct-2-Ulosonate:(Kdo)-Lipid Iva 3-Deoxy-D-Manno-Oct-2-Ulosonate Transferase | CMP-KDO + KDO-lipid IV(A) ⇌ kdo2-lipid iva + CMP + H+ | cytosol | 2.4.99.13 | hhl:Halha_2401 or cje:Cj0707 or hor:Hore_18890 or ntn:D5366_02860 | -
rxn20026_c: LAUROYLACYLTRAN-RXN | kdo2-lipid iva + Dodecanoyl-ACP ⇌ Lauroyl-KDO2-lipid IV(A) + ACP | cytosol | 2.3.1.-, 2.3.1.241 | cje:Cj1134 | -
rxn06729_c: (R)-3-Hydroxytetradecanoly-[Acyl-Carrier-Protein]:Udp-N-Acetyl-Glucosamine 3-O-(3-Hydroxytetradecanoyl)Transferase | HMA + UDP-N-acetylglucosamine + H+ ⇌ UDP-3-O-(beta-hydroxymyristoyl)-N-acetylglucosamine + ACP | cytosol | 2.3.1.129 | bdz:DOM22_13965 or cjj:CJJ81176_0301 | -
rxn31098_c: LpxC deacetylase | H2O + UDP-3-O-(beta-hydroxymyristoyl)-N-acetylglucosamine ⇌ UDP-3-O-(beta-hydroxymyristoyl)-D-glucosamine + Acetate | cytosol | 3.5.1.108 | cjp:A911_00635 or bhp:BHAMNSH16_10135 | -
rxn06723_c: (3R)-3-Hydroxymyristoyl-[Acyl-Carrier Protein]:Udp-3-O-[(3R)-3-Hydroxymyristoyl]-Alpha-D-Glucosamine N-Acetyltransferase | UDP-2,3-bis(3-hydroxytetradecanoyl)glucosamine + ACP ⇌ UDP-3-O-(beta-hydroxymyristoyl)-D-glucosamine + HMA | cytosol | 2.3.1.191 | cje:Cj0576 | -
rxn32365_c: 2-Dehydro-3-deoxy-D-octonate-8-phosphate | D-Arabinose5-phosphate + H2O + Phosphoenolpyruvate → 3-Deoxy-D-manno-octulosonate8-phosphate + Phosphate | cytosol | 2.5.1.55, 4.1.2.16 | cje:Cj0384c | -
rxn32076_c: 3-Deoxy-Manno-Octulosonate-8-Phosphatase | H2O + 3-Deoxy-D-manno-octulosonate8-phosphate → KDO + Phosphate | cytosol | 3.1.3.45 | cje:Cj0647 | -
rxn02405_c: CTP:3-deoxy-D-manno-octulosonate cytidylyltransferase | CTP + KDO → CMP-KDO + PPi + H+ | cytosol | 2.7.7.38 | cje:Cj0813 | -